De Novo Triacylglycerol Biosynthesis TG(22:0/i-24:0/i-12:0) (SMP0036815, PW037717)

Organism: Homo sapiens
Category: Metabolic

Summary
A triglyceride (TG, triacylglycerol, TAG, or triacylglyceride) is an ester derived from glycerol and three fatty acids. Triglycerides are the main constituents of body fat in humans and other animals, as well as vegetable fat. They are also present in the blood to enable the bidirectional transference of adipose fat and blood glucose from the liver, and are a major component of human skin oils. (Wikipedia) De novo biosynthesis of triglycerides is also known as the phosphatidic acid pathway, and it is mainly associated with the liver and adipose tissue. All membrane-localized enzymes are coloured dark green in the image. First, dihydroxyacetone phosphate (or glycerone phosphate) from glycolysis is used by the cytosolic enzyme glycerol-3-phosphate dehydrogenase [NAD(+)] to synthesize sn-glycerol 3-phosphate. Second, the mitochondrial outer membrane enzyme glycerol-3-phosphate acyltransferase esterifies an acyl-group to the sn-1 position of sn-glycerol 3-phosphate to form 1-acyl-sn-glycerol 3-phosphate (lysophosphatidic acid or LPA). The next three steps are localized to the endoplasmic reticulum membrane. The enzyme 1-acyl-sn-glycerol-3-phosphate acyltransferase converts LPA into phosphatidic acid (1,2-diacyl-sn-glycerol 3-phosphate) by esterifying an acyl-group to the sn-2 position of the glycerol backbone. Next, magnesium-dependent phosphatidate phosphatase catalyzes the conversion of phosphatidic acid into diacylglycerol. Last, the enzyme diacylglycerol O-acyltransferase synthesizes triacylglycerol from diacylglycerol and a fatty acyl-CoA.

Steps
1. NADH + Dihydroxyacetone phosphate + Hydrogen Ion => NAD + Glycerol 3-phosphate; catalysed by Glycerol-3-phosphate dehydrogenase [NAD(+)], cytoplasmic (GPD1)
2. Docosanoyl-CoA + Glycerol 3-phosphate => Coenzyme A + LPA(22:0/0:0); catalysed by Glycerol-3-phosphate acyltransferase 1, mitochondrial (GPAM)
3. Isotetracosanoyl-CoA + LPA(22:0/0:0) => Coenzyme A + PA(22:0/i-24:0); catalysed by 1-acyl-sn-glycerol-3-phosphate acyltransferase alpha (AGPAT1)
4. Water + PA(22:0/i-24:0) => DG(22:0/i-24:0/0:0) + Phosphate; catalysed by Phosphatidate phosphatase LPIN1 (LPIN1)
5. DG(22:0/i-24:0/0:0) + Isododecanoyl-CoA => Coenzyme A + TG(22:0/i-24:0/i-12:0); catalysed by Diacylglycerol O-acyltransferase 1 (DGAT1)

Linked pathways
Glycolysis via Dihydroxyacetone phosphate

Proteins
Glycerol-3-phosphate acyltransferase 1, mitochondrial (GPAM, Q9HCL2); Glycerol-3-phosphate dehydrogenase [NAD(+)], cytoplasmic (GPD1, P21695); 1-acyl-sn-glycerol-3-phosphate acyltransferase alpha (AGPAT1, Q99943); Diacylglycerol O-acyltransferase 1 (DGAT1, O75907); Phosphatidate phosphatase LPIN1 (LPIN1, Q14693)

Metabolites
Coenzyme A; DG(22:0/i-24:0/0:0); Dihydroxyacetone phosphate; Docosanoyl-CoA; Glycerol 3-phosphate; Hydrogen Ion; Isododecanoyl-CoA; Isotetracosanoyl-CoA; LPA(22:0/0:0); NAD; NADH; PA(22:0/i-24:0); Phosphate; TG(22:0/i-24:0/i-12:0); Water

References
PMID 18238778, PMID 21873652, PMID 16214399, PMID 8944226, PMID 24549054, PMID 7772607, PMID 14702039, PMID 17974005